Tryptophan metabolism in Candidatus Pelagibacter sp IMCC9063
Subsystem of AGORA2 Candidatus Pelagibacter sp IMCC9063, a genome-scale metabolic model of Candidatus Pelagibacter sp IMCC9063, version 2.01. It holds 8 reactions and 5 genes.

1. Acetyl Coenzyme A C-Acetyltransferase, EC 2.3.1.9
   2 Acetyl-CoA <=> Acetoacetyl-CoA + CoA  (cytosol)
   Genes: SAR11G3_RS04165 or SAR11G3_RS04165
   Rhea 21039; KEGG R00238; MetaNetX MNXR95194

2. anthranilate synthase, EC 4.1.3.27
   chorismate + L-glutamine => anthranilate + L-glutamate + H+ + Pyruvate  (cytosol)
   Genes: SAR11G3_RS04925 and unknown gene
   MetaNetX MNXR32743

3. anthranilate phosphoribosyltransferase, EC 2.4.2.18
   anthranilate + 5-Phospho-alpha-D-ribose 1-diphosphate => Diphosphate + N-(5-Phospho-D-ribosyl)anthranilate  (cytosol)
   Genes: SAR11G3_RS04915
   MetaNetX MNXR68365

4. phosphoribosylanthranilate isomerase, EC 5.3.1.24
   N-(5-Phospho-D-ribosyl)anthranilate <=> 1-(2-Carboxyphenylamino)-1-deoxy-D-ribulose 5-phosphate  (cytosol)
   Genes: SAR11G3_RS02745
   MetaNetX MNXR4422

5. anthranilate synthase 2, EC 4.1.3.27
   chorismate + Ammonium => anthranilate + H2O + H+ + Pyruvate  (cytosol)
   Genes: SAR11G3_RS04925 and unknown gene
   MetaNetX MNXR81688

6. tryptophan synthase (indoleglycerol phosphate), EC 4.2.1.20
   C-(3-Indolyl)-glycerol 3-phosphate + L-serine => Glyceraldehyde 3-phosphate + H2O + L-tryptophan  (cytosol)
   Genes: unknown gene and SAR11G3_RS02740
   MetaNetX MNXR7565

7. (1S,2R)-1-C-(indol-3-yl)glycerol 3-phosphate, EC 4.2.1.20
   C-(3-Indolyl)-glycerol 3-phosphate <=> Glyceraldehyde 3-phosphate + Indole  (cytosol)
   Genes: unknown gene and SAR11G3_RS02740
   MetaNetX MNXR9546

8. tryptophan synthase (indole), EC 4.2.1.122, 4.2.1.20
   Indole + L-serine => H2O + L-tryptophan  (cytosol)
   Genes: unknown gene and SAR11G3_RS02740